S. cerevisiae genome-scale model (bheavner/yeast_models): genome-scale metabolic model of Saccharomyces cerevisiae
File iIN800.xml in the GitHub repository bheavner/yeast_models.
This is a reconstruction of the biochemical network of the yeast Saccharomyces cerevisiae.
Technical notes:The compartments included here have no volume defined; there are no reliable estimates available for those volumes yet.There are no kinetic functions defined for the reactions because this model only represents the chemical structure of the network (stoichiometry).Reactions for uptake and excretion are defined for some of the metabolites. All uptake reactions are constrained to zero flux and all excretion reactions are unconstrained.Biomass equations are available for carbon-limited and nitrogen-limited growth. The nitrogen-limited biomass equation is constrained to zero flux.A few reactions are meant to be used to simulate the effect of for example increased ATP production. They are constrained to zero flux.
The compartments included here have no volume defined; there are no reliable estimates available for those volumes yet.
There are no kinetic functions defined for the reactions because this model only represents the chemical structure of the network (stoichiometry).
Reactions for uptake and excretion are defined for some of the metabolites. All uptake reactions are constrained to zero flux and all excretion reactions are unconstrained.
Biomass equations are available for carbon-limited and nitrogen-limited growth. The nitrogen-limited biomass equation is constrained to zero flux.
A few reactions are meant to be used to simulate the effect of for example increased ATP production. They are constrained to zero flux.
This SBML representation of the yeast metabolic network is made available under the Creative Commons Attribution-Share Alike 3.0 Unported Licence (see www.creativecommons.org).

The model has 1704 reactions, 1826 metabolites and 0 genes. Metabolites by compartment: cytoplasm 1355, mitochondrion 209, extracellular 131, external 131.

Subsystems (reactions, genes):
- Transport, extracellular: 303, 0
- Exchange reactions: 263, 0
- Fatty acid biosynthesis: 80, 0
- Transport, mitochondrial: 74, 0
- Salvage pathways: 66, 0
- Phenylalanine, tyrosine, and tryptophan biosynthesis (aromatic amino acids): 53, 0
- Phospholipid biosynthesis: 53, 0
- Fatty acid degradation: 46, 0
- Cytosolic fatty acid synthesis: 45, 0
- tRNA synthesis: 37, 0
- Glycolysis / Gluconeogenesis: 37, 0
- Sphingoglycolipid metabolism: 35, 0
- Pyrimidine metabolism: 35, 0
- Purine metabolism: 34, 0
- Sterol biosynthesis: 34, 0
- Glycine, serine, and threonine metabolism: 24, 0
- Glutamate metabolism (aminosugars metabolism): 21, 0
- Pentose phosphate pathway: 21, 0
- Pyruvate metabolism: 20, 0
- Arginine metabolism: 20, 0
- Galactose metabolism: 20, 0
- Glycerol metabolism (glycerolipid metabolism): 19, 0
- Folate metabolism: 18, 0
- Mitochondrial type II fatty acid synthase: 18, 0
- Oxidative phosphorylation: 18, 0
- Pantothenate and CoA metabolism: 17, 0
- Branched chain amino acid metabolism (valine, leucine, and isoleucine): 16, 0
- Thiamine (vitamin B1) metabolism: 16, 0
- Citrate cycle (TCA cycle): 15, 0
- Glycoprotein metabolism: 15, 0
- Quinone biosynthesis: 14, 0
- NAD biosynthesis: 14, 0
- Nicotinic acid synthesis from TRP: 13, 0
- Methionine metabolism: 12, 0
- Cysteine metabolism: 11, 0
- Riboflavin metabolism: 11, 0
- Pyridoxine (vitamin B6) metabolism: 11, 0
- Alanine and aspartate metabolism: 10, 0
- Histidine biosynthesis: 10, 0
- One carbon pool by folate: 9, 0
- Anaplerotic reactions: 9, 0
- Porphyrin metabolism: 9, 0
- Histidine metabolism: 9, 0
- Lysine metabolism: 9, 0
- Proline biosynthesis: 9, 0
- Trehalose metabolism: 7, 0
- Starch and sucrose metabolism: 7, 0
- Glutathione metabolism: 7, 0
- Other: 7, 0
- Fructose and mannose metabolism: 7, 0
- Asparagine metabolism: 4, 0
- Aminosugars metabolism: 4, 0
- Glycogen metabolism: 4, 0
- Metabolism of other sugars: 4, 0
- Nitrogen metabolism: 3, 0
- Methane metabolism: 3, 0
- Glyoxalate and dicarboxylate metabolism: 3, 0
- Proteins, peptides and amino acids metabolism: 3, 0
- Beta-alanine metabolism: 2, 0
- Arabinose metabolism: 2, 0
- Cyanoamino acid metabolism: 2, 0
- Glycerol phosphate shuttle: 2, 0

Biomass reaction Model-specific reaction, used to group lipid formation for biomass production (carbon limited): 0.001531 1-phosphatidyl-1D-myo-inositols + 5.6e-05 4,4-dimethylzymosterol + 0.000206 acyl acids + 9.6e-05 episterol + 0.000125 ergosta-5,7,22,24(28)-tetraen-3beta-ol + 0.005603 ergosterol + 0.000812 ergosterol-ester + 0.000114 fecosterol + 6.6e-05 inositol-mannose-P-inositol-P-D-ceramide + 0.000351 inositol-mannose-P-inositol-P-P-ceramide + 3.2e-05 lanosterol + 0.002884 phosphatidylcholines + 0.000697 phosphatidylethanolamines + 0.000373 phosphatidylserine + 0.000781 triglycerides + 1.5e-05 zymosterol => lipids

Biomass reaction Biomass production, carbon limited: 1.1358 1,3-beta-D-glucan + 0.023371 alpha,alpha-trehalose + 0.051 AMP + 59.276 ATP + 0.05 CMP + 0.003587 dAMP + 0.002432 dCMP + 0.002432 dGMP + 0.003587 dTMP + 0.32518 glycine + 0.51852 glycogen + 0.051 GMP + 0.35734 L-alanine + 0.13579 L-arginine + 0.17152 L-asparagine + 0.17152 L-aspartate + 0.04288 L-cysteine + 0.268 L-glutamate + 0.268 L-glutamine + 0.075041 L-histidine + 0.17152 L-isoleucine + 0.25014 L-leucine + 0.23942 L-lysine + 0.050027 L-methionine + 0.11435 L-phenylalanine + 0.12864 L-proline + 0.25371 L-serine + 0.19653 L-threonine + 0.028 L-tryptophan + 0.096481 L-tyrosine + 0.25728 L-valine + lipids + 0.82099 mannan + 0.02 sulfate + 0.067 UMP => 59.276 ADP + biomass + 59.305 phosphate